One subsystem of Path2Models BMID000000140611, a genome-scale metabolic model of Thiomicrospira crunogena (strain XCL-2): 4 reactions and 4 genes.
The model assigns no subsystems; reactions are grouped by the KEGG pathway of their KEGG reaction, so a group may be only a fragment of its pathway. Arrows are two-way because the pipeline did not curate directions.

1. 4-Hydroxybenzoyl-CoA hydrolase, EC 3.1.2.23
   H2O + 4-hydroxybenzoyl-CoA(4-) <=> H(+) + CoA + 4-hydroxybenzoate  (intracellular)
   Genes: MetaCyc_GHE8_1581_MONOMER or MetaCyc_GHE8_1966_MONOMER

2. 4-Oxalocrotonate carboxy-lyase, EC 4.1.1.77
   H(+) + (3E)-2-oxohex-3-enedioate <=> CO(2) + 2-Hydroxy-2,4-pentadienoate  (intracellular)

3. 2-Hydroxymuconate semialdehyde:NAD+ 6-oxidoreductase, EC 1.2.1.-, 1.2.1.32, 1.2.1.85
   2-Hydroxymuconate semialdehyde + H2O + NAD(+) <=> H(+) + NADH(2-) + (3E)-2-oxohex-3-enedioate  (intracellular)
   Genes: MetaCyc_GHE8_222_MONOMER

4. acetaldehyde:NAD+ oxidoreductase (CoA-acetylating), EC 1.2.1.10
   H(+) + NADH(2-) + acetyl-CoA(4-) <=> CoA + acetaldehyde + NAD(+)  (intracellular)
   Genes: MetaCyc_GHE8_222_MONOMER or MetaCyc_GHE8_1937_MONOMER

Subsystem: Benzoate degradation